Reactions with no subsystem in Spiroplasma culicicola AES-1
Subsystem of KBase model GCF_000565175.1, a genome-scale metabolic model of Spiroplasma culicicola AES-1. It holds 163 reactions and 123 genes.

1. DNA replication (rxn13783_c0)
   → DNA replication  (cytosol)
   Genes: SCULI_RS00035 and SCULI_RS00050 and SCULI_RS04295 and SCULI_RS00005 and SCULI_RS00115 and SCULI_RS03000 and SCULI_RS00635 and SCULI_RS04470 and SCULI_RS02635 and SCULI_RS02645 and SCULI_RS01595 and SCULI_RS05540 and SCULI_RS00565 and SCULI_RS00020 and SCULI_RS05550 and SCULI_RS00015 and SCULI_RS01590

2. GramNegativeBiomass auto biomass (bio1_biomass)
   35.5403 H2O + 40.1102 ATP + 0.00309647 NAD + 0.00309647 NADP + 0.00309647 CoA + 0.00309647 FAD + 0.00309647 Pyridoxal phosphate + 0.00309647 S-Adenosyl-L-methionine + 0.219088 L-Glutamate + 0.00309647 Heme + 0.00309647 Mn2+ + 0.50987 Glycine + 0.00309647 Zn2+ + 0.427934 L-Alanine + 0.135407 GTP + 0.285438 L-Lysine + 0.200831 L-Aspartate + 0.00309647 GSH + 0.00309647 Sulfate + 0.246697 L-Arginine + 0.0841036 CTP + 0.219088 L-Glutamine + 0.179456 L-Serine + 0.00309647 TPP + 0.00309647 Cu2+ + 0.127801 L-Methionine + 0.0908319 UTP + 0.00309647 Ca2+ + 0.0472019 L-Tryptophan + 0.154519 L-Phenylalanine + 0.120677 L-Tyrosine + 0.0761465 L-Cysteine + 0.00309647 Tetrahydrofolate + 0.00309647 Cl- + 0.375389 L-Leucine + 0.0235882 dATP + 0.00309647 Putrescine + 0.0792636 L-Histidine + 0.184355 L-Proline + 0.200831 L-Asparagine + 0.00309647 Co2+ + 0.352233 L-Valine + 0.211073 L-Threonine + 0.00309647 Calomide + 0.00309647 10-Formyltetrahydrofolate + 0.00309647 K+ + 0.00309647 Riboflavin + 0.00846098 dGTP + 0.00309647 Mg + 0.00309647 Spermidine + 0.241799 L-Isoleucine + 0.00309647 5-Methyltetrahydrofolate + 0.00846098 dCTP + 0.0235882 TTP + 0.00309647 Siroheme + 0.0250106 Bactoprenyl diphosphate + 0.00309647 Fe2+ + 0.00309647 fe3 + 0.00309647 ACP + 0.00309647 2-Demethylmenaquinone 8 + 0.0250106 core oligosaccharide lipid A + 0.00309647 Menaquinone 8 + 0.010648 phosphatidylethanolamine dioctadecanoyl + 0.010648 Phosphatidylglycerol dioctadecanoyl + 0.00309647 Ubiquinone-8 + 0.0250106 Peptidoglycan polymer (n subunits) + 0.010648 Diisoheptadecanoylphosphatidylethanolamine + 0.010648 Dianteisoheptadecanoylphosphatidylethanolamine + 0.010648 Diisoheptadecanoylphosphatidylglycerol + 0.010648 Dianteisoheptadecanoylphosphatidylglycerol + 0.010648 Stearoylcardiolipin (B. subtilis) + 0.010648 Isoheptadecanoylcardiolipin (B. subtilis) + 0.010648 Anteisoheptadecanoylcardiolipin (B. subtilis) + Protein biosynthesis + DNA replication + RNA transcription → 40 ADP + 39.9969 Phosphate + 0.484616 PPi + 40 H+ + 0.00309647 Dimethylbenzimidazole + 0.00309647 Cobinamide + Biomass + 0.00309647 apo-ACP + 0.0250106 Peptidoglycan polymer (n-1 subunits)  (cytosol)

3. Peptidoglycan subunit synthesis (rxn10199_c0)
   Undecaprenyl-diphospho-N-acetylmuramoyl--N-acetylglucosamine-L-ala-D-glu-meso-2-6-diaminopimeloyl-D-ala-D-ala + Peptidoglycan polymer (n-1 subunits) → Bactoprenyl diphosphate + Peptidoglycan polymer (n subunits)  (cytosol)

4. aminopeptidase (rxn12637_c0), EC 3.4.13.18
   H2O + gly-asp-L ⇌ Glycine + L-Aspartate  (cytosol)
   Genes: SCULI_RS04840 or SCULI_RS05110 or SCULI_RS03790

5. Gly-Phe aminopeptidase (rxn12846_c0), EC 3.4.11.2
   H2O + Gly-Phe ⇌ Glycine + L-Phenylalanine  (cytosol)
   Genes: SCULI_RS04840 or SCULI_RS05110 or SCULI_RS03790

6. aminopeptidase (rxn12641_c0), EC 3.4.13.18
   H2O + L-alanylglycine ⇌ Glycine + L-Alanine  (cytosol)
   Genes: SCULI_RS04840 or SCULI_RS05110 or SCULI_RS03790

7. Gly-Try aminopeptidase (rxn12847_c0), EC 3.4.11.2
   H2O + Gly-Tyr ⇌ Glycine + L-Tyrosine  (cytosol)
   Genes: SCULI_RS04840 or SCULI_RS05110 or SCULI_RS03790

8. aminopeptidase (rxn12646_c0), EC 3.4.13.18
   H2O + Gly-Gln ⇌ Glycine + L-Glutamine  (cytosol)
   Genes: SCULI_RS04840 or SCULI_RS05110 or SCULI_RS03790

9. Gly-Cys aminopeptidase (rxn12844_c0), EC 3.4.11.2
   H2O + Gly-Cys ⇌ Glycine + L-Cysteine  (cytosol)
   Genes: SCULI_RS04840 or SCULI_RS05110 or SCULI_RS03790

10. methionyl aminopeptidase (rxn12634_c0)
   H2O + gly-glu-L ⇌ L-Glutamate + Glycine  (cytosol)
   Genes: SCULI_RS04840 or SCULI_RS05110 or SCULI_RS03790

11. 10-Formyltetrahydrofolate:L-glutamate ligase (ADP-forming) (rxn01210_c0), EC 6.3.2.12, 6.3.2.17
   ATP + L-Glutamate + 10-Formyltetrahydrofolate → ADP + Phosphate + H+ + 10-Formyl-THF-L-glutamate  (cytosol)
   Genes: SCULI_RS00380
   KEGG R01654

12. methionyl aminopeptidase (rxn12640_c0)
   H2O + ala-L-glu-L ⇌ L-Glutamate + L-Alanine  (cytosol)
   Genes: SCULI_RS04840 or SCULI_RS05110 or SCULI_RS03790

13. methionyl aminopeptidase (rxn12644_c0)
   H2O + ala-L-Thr-L ⇌ L-Alanine + L-Threonine  (cytosol)
   Genes: SCULI_RS04840 or SCULI_RS05110 or SCULI_RS03790

14. aminopeptidase (rxn12639_c0), EC 3.4.13.18
   H2O + Ala-Gln ⇌ L-Alanine + L-Glutamine  (cytosol)
   Genes: SCULI_RS04840 or SCULI_RS05110 or SCULI_RS03790

15. aminopeptidase (rxn12633_c0), EC 3.4.13.18
   H2O + ala-L-asp-L ⇌ L-Alanine + L-Aspartate  (cytosol)
   Genes: SCULI_RS04840 or SCULI_RS05110 or SCULI_RS03790

16. aminopeptidase (rxn12642_c0), EC 3.4.13.18
   H2O + Ala-His ⇌ L-Alanine + L-Histidine  (cytosol)
   Genes: SCULI_RS04840 or SCULI_RS05110 or SCULI_RS03790

17. methionyl aminopeptidase (rxn12636_c0)
   H2O + H+ + met-L-ala-L ⇌ L-Alanine + L-Methionine  (cytosol)
   Genes: SCULI_RS04840 or SCULI_RS05110 or SCULI_RS03790

18. rxn00281 (rxn00281_c0), EC 2.3.1.-
   Acetyl-CoA + L-Alanine → CoA + 2-Amino-4-oxopentanoate  (cytosol)

19. aminopeptidase (rxn12635_c0), EC 3.4.13.18
   H2O + Gly-Met ⇌ Glycine + L-Methionine  (cytosol)
   Genes: SCULI_RS04840 or SCULI_RS05110 or SCULI_RS03790

20. Gly-Leu aminopeptidase (rxn12845_c0), EC 3.4.11.2
   H2O + Gly-Leu ⇌ Glycine + L-Leucine  (cytosol)
   Genes: SCULI_RS04840 or SCULI_RS05110 or SCULI_RS03790

21. methionyl aminopeptidase (rxn12645_c0)
   H2O + gly-asn-L ⇌ Glycine + L-Asparagine  (cytosol)
   Genes: SCULI_RS04840 or SCULI_RS05110 or SCULI_RS03790

22. Threonine dehydrogenase (rxn13143_c0)
   NADH + Acetate + Glycine + 2 H+ → H2O + NAD + L-Threonine  (cytosol)

23. para-aminobenzoate synthetase component II (rxn11258_c0)
   L-Glutamine + Chorismate → Pyruvate + L-Glutamate + H+ + ABEE  (cytosol)

24. 3-deoxy-D-manno-octulosonate D-arabinose-lyase (pyruvate-forming) (rxn01151_c0), EC 4.1.2.23
   Pyruvate + D-Arabinose → KDO  (cytosol)
   KEGG R01576

25. 2-Acetolactate pyruvate-lyase (carboxylating) (rxn02185_c0), EC 2.2.1.6
   Pyruvate + 2-Hydroxyethyl-ThPP → TPP + ALCTT  (cytosol)
   KEGG R03050

26. anteisopentadecanoyl-glycerol-3-phosphate O-acyltransferase (rxn10209_c0), EC 2.3.1.15
   Glycerol-3-phosphate + fa4coa → CoA + 1-anteisopentadecanoyl-sn-glycerol 3-phosphate  (cytosol)
   Genes: SCULI_RS04305

27. anteisopentadecanoyl-1-acylglycerol-3-phosphate O-acyltransferase (rxn10218_c0), EC 2.3.1.51
   fa4coa + 1-anteisopentadecanoyl-sn-glycerol 3-phosphate → CoA + H+ + 1,2-dianteisopentadecanoyl-sn-glycerol 3-phosphate  (cytosol)
   Genes: SCULI_RS03860

28. anteisopentadecanoyl-phosphatidate cytidylyltransferase (rxn10224_c0), EC 2.7.7.41
   CTP + 1,2-dianteisopentadecanoyl-sn-glycerol 3-phosphate ⇌ PPi + H+ + CDP-1,2-dianteisopentadecanoylglycerol  (cytosol)
   Genes: SCULI_RS05545

29. anteisopentadecanoyl-CDPdiacylglycerol:sn-glycerol-3-phosphate 3-phosphatidyltransferase (rxn10263_c0), EC 2.7.8.5
   Glycerol-3-phosphate + CDP-1,2-dianteisopentadecanoylglycerol ⇌ CMP + Dianteisopentadecanoylphosphatidylglycerophosphate  (cytosol)
   Genes: SCULI_RS04515

30. anteisopentadecanoyl-Diacylglycerol kinase (rxn10257_c0), EC 2.7.1.107
   ATP + 1,2-Dianteisopentadecanoyl-sn-glycerol ⇌ ADP + 1,2-dianteisopentadecanoyl-sn-glycerol 3-phosphate  (cytosol)
   Genes: SCULI_RS03735

31. anteisoheptadecanoyl-Diacylglycerol kinase (rxn10254_c0), EC 2.7.1.107
   ATP + 1,2-Dianteisoheptadecanoyl-sn-glycerol ⇌ ADP + 1,2-dianteisoheptadecanoyl-sn-glycerol 3-phosphate  (cytosol)
   Genes: SCULI_RS03735

32. anteisoheptadecanoyl-phosphatidate cytidylyltransferase (rxn10221_c0), EC 2.7.7.41
   CTP + 1,2-dianteisoheptadecanoyl-sn-glycerol 3-phosphate ⇌ PPi + H+ + CDP-1,2-dianteisoheptadecanoylglycerol  (cytosol)
   Genes: SCULI_RS05545

33. anteisoheptadecanoyl-CDPdiacylglycerol:sn-glycerol-3-phosphate 3-phosphatidyltransferase (rxn10260_c0), EC 2.7.8.5
   Glycerol-3-phosphate + CDP-1,2-dianteisoheptadecanoylglycerol ⇌ CMP + Dianteisoheptadecanoylphosphatidylglycerophosphate  (cytosol)
   Genes: SCULI_RS04515

34. anteisoheptadecanoyl-Phosphatidylglycerophosphate phosphohydrolase (rxn10266_c0), EC 3.1.3.27
   H2O + Dianteisoheptadecanoylphosphatidylglycerophosphate → Phosphate + H+ + Dianteisoheptadecanoylphosphatidylglycerol  (cytosol)

35. anteisoheptadecanoyl-cardiolipin synthase (rxn10338_c0)
   2 Dianteisoheptadecanoylphosphatidylglycerol → Glycerol + Anteisoheptadecanoylcardiolipin (B. subtilis)  (cytosol)

36. anteisoheptadecanoyl-CDPdiacylglycerol-serine O-phosphatidyltransferase (rxn10227_c0), EC 2.7.8.8
   L-Serine + CDP-1,2-dianteisoheptadecanoylglycerol → CMP + 2 H+ + Dianteisoheptadecanoylphosphatidylserine  (cytosol)

37. anteisoheptadecanoyl-phosphatidylserine decarboxylase (rxn10233_c0), EC 4.1.1.65
   2 H+ + Dianteisoheptadecanoylphosphatidylserine → CO2 + Dianteisoheptadecanoylphosphatidylethanolamine  (cytosol)

38. 8-methyl-3-oxo-nonanoyl-ACP:NADP+ oxidoreductase (rxn05418_c0), EC 1.1.1.0
   NADPH + H+ + 8-methyl-3-oxo-nonanoyl-ACP ⇌ NADP + 8-methyl-3-hydroxy-nonanoyl-ACP  (cytosol)
   Genes: SCULI_RS04510

39. NAD kinase (dTTP) (rxn10060_c0), EC 2.7.1.23
   NAD + TTP ⇌ NADP + H+ + dTDP  (cytosol)
   Genes: SCULI_RS01405

40. methionyl aminopeptidase (rxn12638_c0)
   H2O + gly-pro-L → Glycine + L-Proline  (cytosol)
   Genes: SCULI_RS04840 or SCULI_RS05110 or SCULI_RS03790

41. 3-Hydroxyoctodecanoyl-ACP:NADP+ oxidoreductase (rxn05461_c0), EC 1.1.1.0
   NADPH + H+ + 3-Oxooctodecanoyl-ACP ⇌ NADP + 3-Hydroxyoctodecanoyl-ACP  (cytosol)
   Genes: SCULI_RS04510

42. isopentadecanoyl-Diacylglycerol kinase (rxn10256_c0), EC 2.7.1.107
   ATP + 1,2-Diisopentadecanoyl-sn-glycerol ⇌ ADP + 1,2-diisopentadecanoyl-sn-glycerol 3-phosphate  (cytosol)
   Genes: SCULI_RS03735

43. isopentadecanoyl-phosphatidate cytidylyltransferase (rxn10223_c0), EC 2.7.7.41
   CTP + 1,2-diisopentadecanoyl-sn-glycerol 3-phosphate ⇌ PPi + H+ + CDP-1,2-diisopentadecanoylglycerol  (cytosol)
   Genes: SCULI_RS05545

44. isopentadecanoyl-CDPdiacylglycerol:sn-glycerol-3-phosphate 3-phosphatidyltransferase (rxn10262_c0), EC 2.7.8.5
   Glycerol-3-phosphate + CDP-1,2-diisopentadecanoylglycerol ⇌ CMP + Diisopentadecanoylphosphatidylglycerophosphate  (cytosol)
   Genes: SCULI_RS04515

45. stearoyl-1-acylglycerol-3-phosphate O-acyltransferase (rxn10213_c0), EC 2.3.1.51
   H+ + strcoa + 1-octadecanoyl-sn-glycerol 3-phosphate → CoA + 1,2-dioctadecanoyl-sn-glycerol 3-phosphate  (cytosol)
   Genes: SCULI_RS03860

46. 4-methyl-3-oxo-pentanoyl-ACP:NADP+ oxidoreductase (rxn05410_c0), EC 1.1.1.0
   NADPH + H+ + 4-methyl-3-oxo-pentanoyl-ACP ⇌ NADP + 4-methyl-3-hydroxy-pentanoyl-ACP  (cytosol)
   Genes: SCULI_RS04510

47. isopentadecanoyl-glycerol-3-phosphate O-acyltransferase (rxn10208_c0), EC 2.3.1.15
   Glycerol-3-phosphate + fa3coa → CoA + 1-isopentadecanoyl-sn-glycerol 3-phosphate  (cytosol)
   Genes: SCULI_RS04305

48. isopentadecanoyl-1-acylglycerol-3-phosphate O-acyltransferase (rxn10217_c0), EC 2.3.1.51
   fa3coa + 1-isopentadecanoyl-sn-glycerol 3-phosphate → CoA + H+ + 1,2-diisopentadecanoyl-sn-glycerol 3-phosphate  (cytosol)
   Genes: SCULI_RS03860

49. 10-methyl-3-oxo-undecanoyl-ACP:NADP+ oxidoreductase (rxn05422_c0), EC 1.1.1.0
   NADPH + H+ + 10-methyl-3-oxo-undecanoyl-ACP ⇌ NADP + 10-methyl-3-hydroxy-undecanoyl-ACP  (cytosol)
   Genes: SCULI_RS04510

50. guanylate kinase (GMP:dATP) (rxn09562_c0)
   H+ + dATP + GMP ⇌ GDP + dADP  (cytosol)
   Genes: SCULI_RS04380

51. RNA transcription (rxn13784_c0)
   → RNA transcription  (cytosol)
   Genes: SCULI_RS00250 and SCULI_RS02375 and SCULI_RS05455 and SCULI_RS04815 and SCULI_RS02055 and SCULI_RS00255 and SCULI_RS04300 and SCULI_RS01855 and SCULI_RS03685

52. aminopeptidase (rxn12643_c0), EC 3.4.13.18
   H2O + Ala-Leu → L-Alanine + L-Leucine  (cytosol)
   Genes: SCULI_RS04840 or SCULI_RS05110 or SCULI_RS03790

53. Protein biosynthesis (rxn13782_c0)
   → Protein biosynthesis  (cytosol)
   Genes: SCULI_RS03005 and SCULI_RS04880 and SCULI_RS03600 and SCULI_RS04910 and SCULI_RS03910 and SCULI_RS00155 and SCULI_RS03020 and SCULI_RS01960 and SCULI_RS01310 and SCULI_RS04755 and SCULI_RS01480 and SCULI_RS04900 and SCULI_RS01010 and SCULI_RS00095 and SCULI_RS04025 and SCULI_RS02525 and SCULI_RS01860 and SCULI_RS00120 and SCULI_RS05140 and SCULI_RS02710 and SCULI_RS00880 and SCULI_RS01380 and SCULI_RS05145 and SCULI_RS05350 and SCULI_RS04925 and SCULI_RS04760 and SCULI_RS00540 and SCULI_RS04950 and SCULI_RS04895 and SCULI_RS04860 and SCULI_RS04320 and SCULI_RS04865 and SCULI_RS00645 and SCULI_RS04825 and SCULI_RS04935 and SCULI_RS00025 and SCULI_RS00210 and SCULI_RS04930 and SCULI_RS01515 and SCULI_RS05460 and SCULI_RS03795 and SCULI_RS05300 and SCULI_RS05005 and SCULI_RS04530 and SCULI_RS04495 and SCULI_RS00125 and SCULI_RS00650 and SCULI_RS04875 and SCULI_RS01490 and SCULI_RS04820 and SCULI_RS04855 and SCULI_RS04035 and SCULI_RS04870 and SCULI_RS00215 and SCULI_RS00195 and SCULI_RS01400 and SCULI_RS00170 and SCULI_RS04560 and SCULI_RS04915 and SCULI_RS04890 and SCULI_RS04040 and SCULI_RS04945 and SCULI_RS04920 and SCULI_RS02530 and SCULI_RS04940 and SCULI_RS04810 and SCULI_RS01375 and SCULI_RS00060 and SCULI_RS04830 and SCULI_RS04885

54. 14-methyl-3-oxo-pentadecanoyl-ACP:NADP+ oxidoreductase (rxn05430_c0), EC 1.1.1.0
   NADPH + H+ + 14-methyl-3-oxo-pentadecanoyl-ACP ⇌ NADP + 14-methyl-3-hydroxy-pentadecanoyl-ACP  (cytosol)
   Genes: SCULI_RS04510

55. isohexadecanoyl-Diacylglycerol kinase (rxn10258_c0), EC 2.7.1.107
   ATP + 1,2-Diisohexadecanoyl-sn-glycerol ⇌ ADP + 1,2-diisohexadecanoyl-sn-glycerol 3-phosphate  (cytosol)
   Genes: SCULI_RS03735

56. isohexadecanoyl-phosphatidate cytidylyltransferase (rxn10225_c0), EC 2.7.7.41
   CTP + 1,2-diisohexadecanoyl-sn-glycerol 3-phosphate ⇌ PPi + H+ + CDP-1,2-diisohexadecanoylglycerol  (cytosol)
   Genes: SCULI_RS05545

57. isohexadecanoyl-CDPdiacylglycerol:sn-glycerol-3-phosphate 3-phosphatidyltransferase (rxn10264_c0), EC 2.7.8.5
   Glycerol-3-phosphate + CDP-1,2-diisohexadecanoylglycerol ⇌ CMP + Diisohexadecanoylphosphatidylglycerophosphate  (cytosol)
   Genes: SCULI_RS04515

58. isoheptadecanoyl-Diacylglycerol kinase (rxn10253_c0), EC 2.7.1.107
   ATP + 1,2-Diisoheptadecanoyl-sn-glycerol ⇌ ADP + 1,2-diisoheptadecanoyl-sn-glycerol 3-phosphate  (cytosol)
   Genes: SCULI_RS03735

59. isoheptadecanoyl-phosphatidate cytidylyltransferase (rxn10220_c0), EC 2.7.7.41
   CTP + 1,2-diisoheptadecanoyl-sn-glycerol 3-phosphate ⇌ PPi + H+ + CDP-1,2-diisoheptadecanoylglycerol  (cytosol)
   Genes: SCULI_RS05545

60. isoheptadecanoyl-CDPdiacylglycerol:sn-glycerol-3-phosphate 3-phosphatidyltransferase (rxn10259_c0), EC 2.7.8.5
   Glycerol-3-phosphate + CDP-1,2-diisoheptadecanoylglycerol ⇌ CMP + Diisoheptadecanoylphosphatidylglycerophosphate  (cytosol)
   Genes: SCULI_RS04515

61. isoheptadecanoyl-Phosphatidylglycerophosphate phosphohydrolase (rxn10265_c0), EC 3.1.3.27
   H2O + Diisoheptadecanoylphosphatidylglycerophosphate → Phosphate + H+ + Diisoheptadecanoylphosphatidylglycerol  (cytosol)

62. isoheptadecanoyl-cardiolipin synthase (rxn10337_c0)
   2 Diisoheptadecanoylphosphatidylglycerol → Glycerol + Isoheptadecanoylcardiolipin (B. subtilis)  (cytosol)

63. isoheptadecanoyl-CDPdiacylglycerol-serine O-phosphatidyltransferase (rxn10226_c0), EC 2.7.8.8
   L-Serine + CDP-1,2-diisoheptadecanoylglycerol → CMP + 2 H+ + Diisoheptadecanoylphosphatidylserine  (cytosol)

64. isoheptadecanoyl-phosphatidylserine decarboxylase (rxn10232_c0), EC 4.1.1.65
   2 H+ + Diisoheptadecanoylphosphatidylserine → CO2 + Diisoheptadecanoylphosphatidylethanolamine  (cytosol)

65. isotetradecanoyl-glycerol-3-phosphate O-acyltransferase (rxn10207_c0), EC 2.3.1.15
   Glycerol-3-phosphate + fa1coa → CoA + 1-isotetradecanoyl-sn-glycerol 3-phosphate  (cytosol)
   Genes: SCULI_RS04305

66. isotetradecanoyl-1-acylglycerol-3-phosphate O-acyltransferase (rxn10216_c0), EC 2.3.1.51
   fa1coa + 1-isotetradecanoyl-sn-glycerol 3-phosphate → CoA + H+ + 1,2-diisotetradecanoyl-sn-glycerol 3-phosphate  (cytosol)
   Genes: SCULI_RS03860

67. isotetradecanoyl-phosphatidate cytidylyltransferase (rxn10222_c0), EC 2.7.7.41
   CTP + 1,2-diisotetradecanoyl-sn-glycerol 3-phosphate ⇌ PPi + H+ + CDP-1,2-diisotetradecanoylglycerol  (cytosol)
   Genes: SCULI_RS05545

68. isotetradecanoyl-CDPdiacylglycerol:sn-glycerol-3-phosphate 3-phosphatidyltransferase (rxn10261_c0), EC 2.7.8.5
   Glycerol-3-phosphate + CDP-1,2-diisotetradecanoylglycerol ⇌ CMP + Diisotetradecanoylphosphatidylglycerophosphate  (cytosol)
   Genes: SCULI_RS04515

69. isotetradecanoyl-Diacylglycerol kinase (rxn10255_c0), EC 2.7.1.107
   ATP + 1,2-Diisotetradecanoyl-sn-glycerol ⇌ ADP + 1,2-diisotetradecanoyl-sn-glycerol 3-phosphate  (cytosol)
   Genes: SCULI_RS03735

70. myristoyl-glycerol-3-phosphate O-acyltransferase (rxn10203_c0), EC 2.3.1.15
   Glycerol-3-phosphate + Myristoyl-CoA → CoA + 1-tetradecanoyl-sn-glycerol 3-phosphate  (cytosol)
   Genes: SCULI_RS04305

71. myristoyl-1-acylglycerol-3-phosphate O-acyltransferase (rxn10212_c0), EC 2.3.1.51
   H+ + Myristoyl-CoA + 1-tetradecanoyl-sn-glycerol 3-phosphate → CoA + 1,2-ditetradecanoyl-sn-glycerol 3-phosphate  (cytosol)
   Genes: SCULI_RS03860

72. citrate oxaloacetate-lyase (forming acetate from the pro-S carboxymethyl group of citrate) (rxn00265_c0), EC 4.1.3.6
   Citrate ⇌ Acetate + Oxaloacetate  (cytosol)
   Genes: SCULI_RS00910 or SCULI_RS00915
   KEGG R00362

73. rxn04132 (rxn04132_c0)
   H2O + 5-Hydroxyisourate → CO2 + H+ + (R)-Allantoin  (cytosol)
   KEGG R06063

74. isohexadecanoyl-glycerol-3-phosphate O-acyltransferase (rxn10210_c0), EC 2.3.1.15
   Glycerol-3-phosphate + fa6coa → CoA + 1-isohexadecanoyl-sn-glycerol 3-phosphate  (cytosol)
   Genes: SCULI_RS04305

75. isohexadecanoyl-1-acylglycerol-3-phosphate O-acyltransferase (rxn10219_c0), EC 2.3.1.51
   fa6coa + 1-isohexadecanoyl-sn-glycerol 3-phosphate → CoA + H+ + 1,2-diisohexadecanoyl-sn-glycerol 3-phosphate  (cytosol)
   Genes: SCULI_RS03860

76. D-mannose-6-phosphate aldose-ketose-isomerase (rxn00559_c0), EC 5.3.1.8
   D-mannose-6-phosphate ⇌ D-fructose-6-phosphate  (cytosol)
   Genes: SCULI_RS00525
   KEGG R00772

77. D-glucose-6-phosphate aldose-ketose-isomerase (rxn00558_c0), EC 5.3.1.9
   D-glucose-6-phosphate ⇌ D-fructose-6-phosphate  (cytosol)
   Genes: SCULI_RS04095
   KEGG R00771

78. beta-glucosidase (methyl-alpha-D-glucoside) (rxn09978_c0), EC 3.2.1.21
   H2O + alpha-Methyl-D-glucoside ⇌ D-Glucose + Methanol  (cytosol)
   Genes: SCULI_RS02130 and SCULI_RS02350 and SCULI_RS01295 and SCULI_RS03145 and SCULI_RS01285

79. beta-glucosidase (rxn09979_c0), EC 3.2.1.21
   H2O + beta-Methylglucoside ⇌ D-Glucose + Methanol  (cytosol)
   Genes: SCULI_RS02130 and SCULI_RS02350 and SCULI_RS01295 and SCULI_RS03145 and SCULI_RS01285

80. glycerol-3-phosphate: acyl-coa acyltransferase (16:0) (rxn10202_c0), EC 2.3.1.15
   H+ + Glycerol-3-phosphate + Palmitoyl-CoA → CoA + 1-hexadecanoyl-sn-glycerol 3-phosphate  (cytosol)
   Genes: SCULI_RS04305

81. palmitoyl-1-acylglycerol-3-phosphate O-acyltransferase (rxn10211_c0), EC 2.3.1.51
   Palmitoyl-CoA + 1-hexadecanoyl-sn-glycerol 3-phosphate → CoA + 1,2-dihexadecanoyl-sn-glycerol 3-phosphate  (cytosol)
   Genes: SCULI_RS03860

82. Dihydrolipoamide:NAD+ oxidoreductase (rxn01241_c0), EC 1.8.1.4
   NAD + Dihydrolipoamide ⇌ NADH + H+ + Lipoamide  (cytosol)
   Genes: SCULI_RS05050
   KEGG R01698

83. 6-methyl-3-oxo-heptanoyl-ACP:NADP+ oxidoreductase (rxn05414_c0), EC 1.1.1.0
   NADPH + H+ + 6-methyl-3-oxo-heptanoyl-ACP ⇌ NADP + 6-methyl-3-hydroxy-heptanoyl-ACP  (cytosol)
   Genes: SCULI_RS04510

84. 6-phospho-beta-D-glucosyl-(1->4)-D-glucose 6-phosphoglucohydrolase (rxn00608_c0), EC 3.2.1.86
   H2O + cellobiose 6-phoshate → D-Glucose + D-glucose-6-phosphate  (cytosol)
   Genes: SCULI_RS03370 and SCULI_RS03430 and SCULI_RS02130 and SCULI_RS04245 and SCULI_RS03140 and SCULI_RS03145 and SCULI_RS01285
   KEGG R00839

85. rxn04133 (rxn04133_c0)
   H2O + 5-Hydroxyisourate → CO2 + H+ + Allantoin  (cytosol)
   KEGG R06064

86. 12-methyl-3-oxo-tridecanoyl-ACP:NADP+ oxidoreductase (rxn05426_c0), EC 1.1.1.0
   NADPH + H+ + 12-methyl-3-oxo-tridecanoyl-ACP ⇌ NADP + 12-methyl-3-hydroxy-tridecanoyl-ACP  (cytosol)
   Genes: SCULI_RS04510

87. rxn12008 (rxn12008_c0), EC 2.5.1.-
   Isopentenyldiphosphate + all-trans-Heptaprenyl diphosphate → PPi + H+ + Farnesylfarnesylgeraniol  (cytosol)
   KEGG R05611

88. Ethanolamine:oxygen oxidoreductase (deaminating) (rxn01072_c0), EC 1.4.3.8
   NH3 + H2O2 + Glycolaldehyde → H2O + O2 + Aminoethanol  (cytosol)
   KEGG R01469

89. (S)-2-Aceto-2-hydroxybutanoate pyruvate-lyase (carboxylating) (rxn03194_c0), EC 2.2.1.6
   2-Oxobutyrate + 2-Hydroxyethyl-ThPP → TPP + 2-Aceto-2-hydroxybutanoate  (cytosol)
   KEGG R04673

90. 2-octaprenyl-6-methoxyphenol hydroxylase (rxn12224_c0)
   O2 + 2-Octaprenyl-6-methoxyphenol → H2O + 2-Octaprenyl-6-methoxy-1,4-benzoquinone  (cytosol)

91. Allantoin amidohydrolase (rxn01748_c0), EC 3.5.2.5
   Allantoate → H2O + Allantoin  (cytosol)
   KEGG R02424

92. alpha-D-Glucose-1-phosphate:alpha-D-glucose-1-phosphate 4-alpha-D-glucosyltransferase (dephosphorylating) (rxn00703_c0), EC 2.4.1.139
   2 Phosphate + Maltose → H2O + 2 Glucose-1-phosphate  (cytosol)
   KEGG R06061

93. menaquinone biosynthesis protein-related (rxn04675_c0), EC 2.5.1.64, 4.1.1.71, 4.1.3.-
   2-Oxoglutarate + H+ + Isochorismate → CO2 + Pyruvate + SHCHC  (cytosol)

94. Nitrogen:(NAD) oxidoreductase (N2O-forming) (rxn11937_c0), EC 1.7.99.6
   H2O + NAD + N2 → NADH + H+ + Nitrous oxide  (cytosol)

95. L-Arginine,NADPH:oxygen oxidoreductase (nitric-oxide-forming) (rxn00399_c0), EC 1.14.13.39
   2 H2O + NADP + H+ + 2 Citrulline + 2 NO → NADPH + 3 O2 + 2 L-Arginine  (cytosol)

96. rxn12060 (rxn12060_c0)
   2 S-Adenosyl-homocysteine + 2 H+ + Theophylline → 2 S-Adenosyl-L-methionine + XAN  (cytosol)
   KEGG R08410

97. Spermidine synthase (rxn13085_c0)
   S-Adenosyl-L-methionine + Putrescine → CO2 + 5-Methylthioadenosine + Spermidine  (cytosol)

98. rxn00050 (rxn00050_c0), EC 1.14.13.-
   2 Hydantoin-propionate → O2 + 2 H+ + 2 4-Imidazolone-5-propanoate  (cytosol)

99. (3R)-3-Hydroxypalmitoyl-[acyl-carrier-protein] hydro-lyase (rxn13846_c0)
   H2O + Tetradecenoyl-ACP → HMA  (cytosol)

100. 4-hydroxy-benzyl-alcohol dehydrogenase (rxn12239_c0)
   NAD + 4-Hydroxy-benzylalcohol → NADH + H+ + p-Hydroxybenzaldehyde  (cytosol)

101. stearoyl-cardiolipin synthase (rxn10336_c0)
   2 Phosphatidylglycerol dioctadecanoyl → Glycerol + Stearoylcardiolipin (B. subtilis)  (cytosol)

102. citrate hydroxymutase (rxn00973_c0), EC 4.2.1.3
   Citrate → Isocitrate  (cytosol)
   KEGG R01324

103. ATP:D-arabinose 5-phosphotransferase (rxn01148_c0), EC 2.7.1.54
   ADP + H+ + D-Arabinose5-phosphate → ATP + D-Arabinose  (cytosol)
   KEGG R01573

104. (S)-2-methylbutanoyl-CoA:oxygen 2,3-oxidoreductase (rxn02268_c0), EC 1.3.99.2
   2 H2O + 2 Tiglyl-CoA → O2 + 2 2-Methylbutyryl-CoA  (cytosol)

105. 2-methylbutanoyl-CoA:[acyl-carrier-protein] transferase (rxn05358_c0), EC 2.3.1.0
   2-Methylbutyryl-CoA + ACP → CoA + H+ + 2-methylbutyryl-ACP  (cytosol)

106. 4-methyl-3-oxo-hexanoyl-ACP:malonyl-[acyl-carrier-protein] C-acyltransferase (decarboxylating) (rxn05359_c0), EC 2.3.1.0
   Malonyl-acyl-carrierprotein- + 2-methylbutyryl-ACP → CO2 + ACP + 4-methyl-3-oxo-hexanoyl-ACP  (cytosol)

107. 3-methylbutanoyl-CoA:[acyl-carrier-protein] transferase (rxn05383_c0), EC 2.3.1.0
   Isovaleryl-CoA + ACP → CoA + H+ + isovaleryl-ACP  (cytosol)

108. 3-methylbutanoyl-ACP:malonyl-[acyl-carrier-protein] C-acyltransferase (decarboxylating) (rxn05384_c0), EC 2.3.1.0
   Malonyl-acyl-carrierprotein- + isovaleryl-ACP → CO2 + ACP + 5-methyl-3-oxo-hexanoyl-ACP  (cytosol)

109. 5-methyl-3-oxo-hexanoyl-ACP:NADP+ oxidoreductase (rxn05385_c0), EC 1.1.1.0
   NADPH + H+ + 5-methyl-3-oxo-hexanoyl-ACP ⇌ NADP + 5-methyl-3-hydroxy-hexanoyl-ACP  (cytosol)
   Genes: SCULI_RS04510

110. 5-methyl-3-hydroxy-hexanoyl-ACP hydro-lyase (rxn05386_c0), EC 4.2.1.0
   5-methyl-3-hydroxy-hexanoyl-ACP → H2O + 5-methyl-trans-hex-2-enoyl-ACP  (cytosol)

111. 5-methyl-trans-hex-2-enoyl-ACP:NADP+ oxidoreductase (A-specific) (rxn05387_c0), EC 1.3.1.0
   NADPH + H+ + 5-methyl-trans-hex-2-enoyl-ACP → NADP + 5-methyl-hexanoyl-ACP  (cytosol)

112. 5-methyl-hexanoyl-ACP:malonyl-[acyl-carrier-protein] C-acyltransferase (decarboxylating) (rxn05388_c0), EC 2.3.1.0
   Malonyl-acyl-carrierprotein- + 5-methyl-hexanoyl-ACP → CO2 + ACP + 7-methyl-3-oxo-octanoyl-ACP  (cytosol)

113. 7-methyl-3-oxo-octanoyl-ACP:NADP+ oxidoreductase (rxn05389_c0), EC 1.1.1.0
   NADPH + H+ + 7-methyl-3-oxo-octanoyl-ACP ⇌ NADP + 7-methyl-3-hydroxy-octanoyl-ACP  (cytosol)
   Genes: SCULI_RS04510

114. 7-methyl-3-hydroxy-octanoyl-ACP hydro-lyase (rxn05390_c0), EC 4.2.1.0
   7-methyl-3-hydroxy-octanoyl-ACP → H2O + 7-methyl-trans-oct-2-enoyl-ACP  (cytosol)

115. 7-methyl-trans-oct-2-enoyl-ACP:NADP+ oxidoreductase (A-specific) (rxn05391_c0), EC 1.3.1.0
   NADPH + H+ + 7-methyl-trans-oct-2-enoyl-ACP → NADP + 7-methyl-octanoyl-ACP  (cytosol)

116. 7-methyl-octanoyl-ACP:malonyl-[acyl-carrier-protein] C-acyltransferase (decarboxylating) (rxn05392_c0), EC 2.3.1.0
   Malonyl-acyl-carrierprotein- + 7-methyl-octanoyl-ACP → CO2 + ACP + 9-methyl-3-oxo-decanoyl-ACP  (cytosol)

117. 9-methyl-3-oxo-decanoyl-ACP:NADP+ oxidoreductase (rxn05393_c0), EC 1.1.1.0
   NADPH + H+ + 9-methyl-3-oxo-decanoyl-ACP ⇌ NADP + 9-methyl-3-hydroxy-decanoyl-ACP  (cytosol)
   Genes: SCULI_RS04510

118. 9-methyl-3-hydroxy-decanoyl-ACP hydro-lyase (rxn05394_c0), EC 4.2.1.0
   9-methyl-3-hydroxy-decanoyl-ACP → H2O + 9-methyl-trans-dec-2-enoyl-ACP  (cytosol)

119. 9-methyl-trans-dec-2-enoyl-ACP:NAD+ oxidoreductase (A-specific) (rxn05441_c0), EC 1.3.1.0
   NADH + H+ + 9-methyl-trans-dec-2-enoyl-ACP → NAD + 9-methyl-decanoyl-ACP  (cytosol)

120. 9-methyl-decanoyl-ACP:malonyl-[acyl-carrier-protein] C-acyltransferase (decarboxylating) (rxn05396_c0), EC 2.3.1.0
   Malonyl-acyl-carrierprotein- + 9-methyl-decanoyl-ACP → CO2 + ACP + 11-methyl-3-oxo-dodecanoyl-ACP  (cytosol)

121. 11-methyl-3-oxo-dodecanoyl-ACP:NADP+ oxidoreductase (rxn05397_c0), EC 1.1.1.0
   NADPH + H+ + 11-methyl-3-oxo-dodecanoyl-ACP ⇌ NADP + 11-methyl-3-hydroxy-dodecanoyl-ACP  (cytosol)
   Genes: SCULI_RS04510

122. 11-methyl-3-hydroxy-dodecanoyl-ACP hydro-lyase (rxn05398_c0), EC 4.2.1.0
   11-methyl-3-hydroxy-dodecanoyl-ACP → H2O + 11-methyl-trans-dodec-2-enoyl-ACP  (cytosol)

123. 11-methyl-trans-dodec-2-enoyl-ACP:NAD+ oxidoreductase (A-specific) (rxn05442_c0), EC 1.3.1.0
   NADH + H+ + 11-methyl-trans-dodec-2-enoyl-ACP → NAD + 11-methyl-dodecanoyl-ACP  (cytosol)

124. 11-methyl-dodecanoyl-ACP:malonyl-[acyl-carrier-protein] C-acyltransferase (decarboxylating) (rxn05400_c0), EC 2.3.1.0
   Malonyl-acyl-carrierprotein- + 11-methyl-dodecanoyl-ACP → CO2 + ACP + 13-methyl-3-oxo-tetra-decanoyl-ACP  (cytosol)

125. 13-methyl-3-oxo-tetra-decanoyl-ACP:NADP+ oxidoreductase (rxn05401_c0), EC 1.1.1.0
   NADPH + H+ + 13-methyl-3-oxo-tetra-decanoyl-ACP ⇌ NADP + 13-methyl-3-hydroxy-tetra-decanoyl-ACP  (cytosol)
   Genes: SCULI_RS04510

126. 13-methyl-3-hydroxy-tetra-decanoyl-ACP hydro-lyase (rxn05402_c0), EC 4.2.1.0
   13-methyl-3-hydroxy-tetra-decanoyl-ACP → H2O + 13-methyl-trans-tetra-dec-2-enoyl-ACP  (cytosol)

127. 13-methyl-trans-tetra-dec-2-enoyl-ACP:NAD+ oxidoreductase (A-specific) (rxn05443_c0), EC 1.3.1.0
   NADH + H+ + 13-methyl-trans-tetra-dec-2-enoyl-ACP → NAD + 13-methyl-tetra-decanoyl-ACP  (cytosol)

128. 13-methyl-tetra-decanoyl-ACP:malonyl-[acyl-carrier-protein] C-acyltransferase (decarboxylating) (rxn05404_c0), EC 2.3.1.0
   Malonyl-acyl-carrierprotein- + 13-methyl-tetra-decanoyl-ACP → CO2 + ACP + 15-methyl-3-oxo-hexa-decanoyl-ACP  (cytosol)

129. 15-methyl-3-oxo-hexa-decanoyl-ACP:NADP+ oxidoreductase (rxn05405_c0), EC 1.1.1.0
   NADPH + H+ + 15-methyl-3-oxo-hexa-decanoyl-ACP ⇌ NADP + 15-methyl-3-hydroxy-hexa-decanoyl-ACP  (cytosol)
   Genes: SCULI_RS04510

130. 15-methyl-3-hydroxy-hexa-decanoyl-ACP hydro-lyase (rxn05406_c0), EC 4.2.1.0
   15-methyl-3-hydroxy-hexa-decanoyl-ACP → H2O + 15-methyl-trans-hexa-dec-2-enoyl-ACP  (cytosol)

131. 15-methyl-trans-hexa-dec-2-enoyl-ACP:NAD+ oxidoreductase (A-specific) (rxn05444_c0), EC 1.3.1.0
   NADH + H+ + 15-methyl-trans-hexa-dec-2-enoyl-ACP → NAD + 15-methyl-hexa-decanoyl-ACP  (cytosol)

132. 15-methyl-hexa-decanoyl-ACP:[acyl-carrier-protein] transferase (rxn05454_c0), EC 2.3.1.0
   CoA + 2 H+ + 15-methyl-hexa-decanoyl-ACP → fa11coa + ACP  (cytosol)

133. isoheptadecanoyl-glycerol-3-phosphate O-acyltransferase (rxn10205_c0), EC 2.3.1.15
   Glycerol-3-phosphate + fa11coa → CoA + 1-isoheptadecanoyl-sn-glycerol 3-phosphate  (cytosol)
   Genes: SCULI_RS04305

134. isoheptadecanoyl-1-acylglycerol-3-phosphate O-acyltransferase (rxn10214_c0), EC 2.3.1.51
   fa11coa + 1-isoheptadecanoyl-sn-glycerol 3-phosphate → CoA + H+ + 1,2-diisoheptadecanoyl-sn-glycerol 3-phosphate  (cytosol)
   Genes: SCULI_RS03860

135. 4-methyl-3-oxo-hexanoyl-ACP:NADP+ oxidoreductase (rxn05360_c0), EC 1.1.1.0
   NADPH + H+ + 4-methyl-3-oxo-hexanoyl-ACP ⇌ NADP + 4-methyl-3-hydroxy-hexanoyl-ACP  (cytosol)
   Genes: SCULI_RS04510

136. 4-methyl-3-hydroxy-hexanoyl-ACP hydro-lyase (rxn05361_c0), EC 4.2.1.0
   4-methyl-3-hydroxy-hexanoyl-ACP → H2O + 4-methyl-trans-hex-2-enoyl-ACP  (cytosol)

137. 4-methyl-trans-hex-2-enoyl-ACP:NADP+ oxidoreductase (A-specific) (rxn05362_c0), EC 1.3.1.0
   NADPH + H+ + 4-methyl-trans-hex-2-enoyl-ACP → NADP + 4-methyl-hexanoyl-ACP  (cytosol)

138. 4-methyl-hexanoyl-ACP:malonyl-[acyl-carrier-protein] C-acyltransferase (decarboxylating) (rxn05363_c0), EC 2.3.1.0
   Malonyl-acyl-carrierprotein- + 4-methyl-hexanoyl-ACP → CO2 + ACP + 6-methyl-3-oxo-octanoyl-ACP  (cytosol)

139. 6-methyl-3-oxo-octanoyl-ACP:NADP+ oxidoreductase (rxn05364_c0), EC 1.1.1.0
   NADPH + H+ + 6-methyl-3-oxo-octanoyl-ACP ⇌ NADP + 6-methyl-3-hydroxy-octanoyl-ACP  (cytosol)
   Genes: SCULI_RS04510

140. 6-methyl-3-hydroxy-octanoyl-ACP hydro-lyase (rxn05365_c0), EC 4.2.1.0
   6-methyl-3-hydroxy-octanoyl-ACP → H2O + 6-methyl-trans-oct-2-enoyl-ACP  (cytosol)

141. 6-methyl-trans-oct-2-enoyl-ACP:NAD+ oxidoreductase (A-specific) (rxn05434_c0), EC 1.3.1.0
   NADH + H+ + 6-methyl-trans-oct-2-enoyl-ACP → NAD + 6-methyl-octanoyl-ACP  (cytosol)

142. 6-methyl-octanoyl-ACP:malonyl-[acyl-carrier-protein] C-acyltransferase (decarboxylating) (rxn05367_c0), EC 2.3.1.0
   Malonyl-acyl-carrierprotein- + 6-methyl-octanoyl-ACP → CO2 + ACP + 8-methyl-3-oxo-decanoyl-ACP  (cytosol)

143. 8-methyl-3-oxo-decanoyl-ACP:NADP+ oxidoreductase (rxn05368_c0), EC 1.1.1.0
   NADPH + H+ + 8-methyl-3-oxo-decanoyl-ACP ⇌ NADP + 8-methyl-3-hydroxy-decanoyl-ACP  (cytosol)
   Genes: SCULI_RS04510

144. 8-methyl-3-hydroxy-decanoyl-ACP hydro-lyase (rxn05369_c0), EC 4.2.1.0
   8-methyl-3-hydroxy-decanoyl-ACP → H2O + 8-methyl-trans-dec-2-enoyl-ACP  (cytosol)

145. 8-methyl-trans-dec-2-enoyl-ACP:NAD+ oxidoreductase (A-specific) (rxn05435_c0), EC 1.3.1.0
   NADH + H+ + 8-methyl-trans-dec-2-enoyl-ACP → NAD + 8-methyl-decanoyl-ACP  (cytosol)

146. 8-methyl-decanoyl-ACP:malonyl-[acyl-carrier-protein] C-acyltransferase (decarboxylating) (rxn05371_c0), EC 2.3.1.0
   Malonyl-acyl-carrierprotein- + 8-methyl-decanoyl-ACP → CO2 + ACP + 10-methyl-3-oxo-dodecanoyl-ACP  (cytosol)

147. 10-methyl-3-oxo-dodecanoyl-ACP:NADP+ oxidoreductase (rxn05372_c0), EC 1.1.1.0
   NADPH + H+ + 10-methyl-3-oxo-dodecanoyl-ACP ⇌ NADP + 10-methyl-3-hydroxy-dodecanoyl-ACP  (cytosol)
   Genes: SCULI_RS04510

148. 10-methyl-3-hydroxy-dodecanoyl-ACP hydro-lyase (rxn05373_c0), EC 4.2.1.0
   10-methyl-3-hydroxy-dodecanoyl-ACP → H2O + 10-methyl-trans-dodec-2-enoyl-ACP  (cytosol)

149. 10-methyl-trans-dodec-2-enoyl-ACP:NADP+ oxidoreductase (A-specific) (rxn05374_c0), EC 1.3.1.0
   NADPH + H+ + 10-methyl-trans-dodec-2-enoyl-ACP → NADP + 10-methyl-dodecanoyl-ACP  (cytosol)

150. 10-methyl-dodecanoyl-ACP:malonyl-[acyl-carrier-protein] C-acyltransferase (decarboxylating) (rxn05375_c0), EC 2.3.1.0
   Malonyl-acyl-carrierprotein- + 10-methyl-dodecanoyl-ACP → CO2 + ACP + 12-methyl-3-oxo-tetra-decanoyl-ACP  (cytosol)

151. 12-methyl-3-oxo-tetra-decanoyl-ACP:NADP+ oxidoreductase (rxn05376_c0), EC 1.1.1.0
   NADPH + H+ + 12-methyl-3-oxo-tetra-decanoyl-ACP ⇌ NADP + 12-methyl-3-hydroxy-tetra-decanoyl-ACP  (cytosol)
   Genes: SCULI_RS04510

152. 12-methyl-3-hydroxy-tetra-decanoyl-ACP hydro-lyase (rxn05377_c0), EC 4.2.1.0
   12-methyl-3-hydroxy-tetra-decanoyl-ACP → H2O + 12-methyl-trans-tetra-dec-2-enoyl-ACP  (cytosol)

153. 12-methyl-trans-tetra-dec-2-enoyl-ACP:NAD+ oxidoreductase (A-specific) (rxn05437_c0), EC 1.3.1.0
   NADH + H+ + 12-methyl-trans-tetra-dec-2-enoyl-ACP → NAD + 12-methyl-tetra-decanoyl-ACP  (cytosol)

154. 12-methyl-tetra-decanoyl-ACP:malonyl-[acyl-carrier-protein] C-acyltransferase (decarboxylating) (rxn05379_c0), EC 2.3.1.0
   Malonyl-acyl-carrierprotein- + 12-methyl-tetra-decanoyl-ACP → CO2 + ACP + 14-methyl-3-oxo-hexa-decanoyl-ACP  (cytosol)

155. 14-methyl-3-oxo-hexa-decanoyl-ACP:NADP+ oxidoreductase (rxn05380_c0), EC 1.1.1.0
   NADPH + H+ + 14-methyl-3-oxo-hexa-decanoyl-ACP ⇌ NADP + 14-methyl-3-hydroxy-hexa-decanoyl-ACP  (cytosol)
   Genes: SCULI_RS04510

156. 14-methyl-3-hydroxy-hexa-decanoyl-ACP hydro-lyase (rxn05381_c0), EC 4.2.1.0
   14-methyl-3-hydroxy-hexa-decanoyl-ACP → H2O + 14-methyl-trans-hexa-dec-2-enoyl-ACP  (cytosol)

157. 14-methyl-trans-hexa-dec-2-enoyl-ACP:NADP+ oxidoreductase (A-specific) (rxn05382_c0), EC 1.3.1.0
   NADPH + H+ + 14-methyl-trans-hexa-dec-2-enoyl-ACP → NADP + 14-methyl-hexa-decanoyl-ACP  (cytosol)

158. 14-methyl-hexa-decanoyl-ACP:[acyl-carrier-protein] transferase (rxn05452_c0), EC 2.3.1.0
   CoA + 2 H+ + 14-methyl-hexa-decanoyl-ACP → fa12coa + ACP  (cytosol)

159. anteisoheptadecanoyl-1-acylglycerol-3-phosphate O-acyltransferase (rxn10215_c0), EC 2.3.1.51
   fa12coa + 1-anteisoheptadecanoyl-sn-glycerol 3-phosphate → CoA + H+ + 1,2-dianteisoheptadecanoyl-sn-glycerol 3-phosphate  (cytosol)
   Genes: SCULI_RS03860

160. anteisoheptadecanoyl-glycerol-3-phosphate O-acyltransferase (rxn10206_c0), EC 2.3.1.15
   Glycerol-3-phosphate + fa12coa → CoA + 1-anteisoheptadecanoyl-sn-glycerol 3-phosphate  (cytosol)
   Genes: SCULI_RS04305

161. 2-octaprenylphenol hydroxylase (rxn12225_c0)
   O2 + 2 2-Octaprenylphenol → 2 2-Octaprenyl-6-hydroxyphenol  (cytosol)

162. hydrogen peroxide reductase (thioredoxin) (rxn09296_c0), EC 1.11.1.-
   H2O2 + trdrd → 2 H2O + trdox  (cytosol)
   Genes: SCULI_RS00760

163. acetyl-phosphate ammonia:thioredoxin disulfide oxidoreductase(glycine-forming) (rxn11676_c0), EC 1.21.4.2
   H2O + NH3 + Acetylphosphate + trdox → Phosphate + Glycine + H+ + trdrd  (cytosol)
   KEGG R07226

Genes: SCULI_RS00035, SCULI_RS00050, SCULI_RS04295, SCULI_RS00005, SCULI_RS00115, SCULI_RS03000, SCULI_RS00635, SCULI_RS04470, SCULI_RS02635, SCULI_RS02645, SCULI_RS01595, SCULI_RS05540, SCULI_RS00565, SCULI_RS00020, SCULI_RS05550, SCULI_RS00015, SCULI_RS01590, SCULI_RS04840, SCULI_RS05110, SCULI_RS03790, SCULI_RS00380, SCULI_RS04515, SCULI_RS04305, SCULI_RS05545, SCULI_RS03735, SCULI_RS03860, SCULI_RS04510, SCULI_RS01405, SCULI_RS04380, SCULI_RS00250, SCULI_RS02375, SCULI_RS05455, SCULI_RS04815, SCULI_RS02055, SCULI_RS00255, SCULI_RS04300, SCULI_RS01855, SCULI_RS03685, SCULI_RS03005, SCULI_RS04880, SCULI_RS03600, SCULI_RS04910, SCULI_RS03910, SCULI_RS00155, SCULI_RS03020, SCULI_RS01960, SCULI_RS01310, SCULI_RS04755, SCULI_RS01480, SCULI_RS04900, SCULI_RS01010, SCULI_RS00095, SCULI_RS04025, SCULI_RS02525, SCULI_RS01860, SCULI_RS00120, SCULI_RS05140, SCULI_RS02710, SCULI_RS00880, SCULI_RS01380, SCULI_RS05145, SCULI_RS05350, SCULI_RS04925, SCULI_RS04760, SCULI_RS00540, SCULI_RS04950, SCULI_RS04895, SCULI_RS04860, SCULI_RS04320, SCULI_RS04865, SCULI_RS00645, SCULI_RS04825, SCULI_RS04935, SCULI_RS00025, SCULI_RS00210, SCULI_RS04930, SCULI_RS01515, SCULI_RS05460, SCULI_RS03795, SCULI_RS05300, SCULI_RS05005, SCULI_RS04530, SCULI_RS04495, SCULI_RS00125, SCULI_RS00650, SCULI_RS04875, SCULI_RS01490, SCULI_RS04820, SCULI_RS04855, SCULI_RS04035, SCULI_RS04870, SCULI_RS00215, SCULI_RS00195, SCULI_RS01400, SCULI_RS00170, SCULI_RS04560, SCULI_RS04915, SCULI_RS04890, SCULI_RS04040, SCULI_RS04945, SCULI_RS04920, SCULI_RS02530, SCULI_RS04940, SCULI_RS04810, SCULI_RS01375, SCULI_RS00060, SCULI_RS04830, SCULI_RS04885, SCULI_RS00910, SCULI_RS00915, SCULI_RS00525, SCULI_RS02130, SCULI_RS02350, SCULI_RS01295, SCULI_RS03145, SCULI_RS01285, SCULI_RS04095, SCULI_RS05050, SCULI_RS03370, SCULI_RS03430, SCULI_RS04245, SCULI_RS03140, SCULI_RS00760